40520.0 (lanl/friendlyNets): Thiamine metabolism
Organism: Blautia obeum
10 reactions and 8 genes.
The model file names no subsystems; reactions are grouped by the subsystem or pathway that their identifiers have in BiGG, VMH, KEGG or MetaCyc, so a group may be only a fragment of its pathway.

reaction | equation | compartment | EC | gene rule | PMID
rxn02484_c0: ATP:4-amino-5-hydroxymethyl-2-methylpyrimidine 5-phosphotransferase | Toxopyrimidine + ATP => 4-Amino-5-phosphomethyl-2-methylpyrimidine + ADP + H+ | cytosol | 2.7.1.49 | WP_008705936.1 | -
rxn03108_c0: ATP:4-amino-2-methyl-5-phosphomethylpyrimidine phosphotransferase | ATP + H+ + 4-Amino-5-phosphomethyl-2-methylpyrimidine => ADP + 4-Amino-2-methyl-5-diphosphomethylpyrimidine | cytosol | 2.7.4.7 | WP_008705936.1 | -
rxn02305_c0: 2-methyl-4-amino-5-hydroxymethylpyrimidine-diphosphate:4-methyl-5-(2-phosphoethyl)-thiazole 2-methyl-4-aminopyridine-5-methenyltransferase | 4-Methyl-5--2-phosphoethyl-thiazole + 4-Amino-2-methyl-5-diphosphomethylpyrimidine => Thiamine phosphate + PPi | cytosol | 2.5.1.3 | WP_055060316.1 | -
rxn00438_c0: ATP:thiamin-phosphate phosphotransferase | ATP + H+ + Thiamine phosphate => ADP + TPP | cytosol | 2.7.4.16 | WP_022380388.1 | -
rxn23042_c0: thiamine-phosphate diphosphorylase | 2 H+ + 4-Amino-2-methyl-5-diphosphomethylpyrimidine + 2-(2-Carboxy-4-methylthiazol-5-yl)ethyl phosphate => CO2 + PPi + Thiamine phosphate | cytosol | 2.5.1.3 | WP_055060316.1 | -
rxn20643_c0: thiC (gene name) | S-Adenosyl-L-methionine + AIR <=> CO + Formate + L-Methionine + H+ + 4-Amino-5-phosphomethyl-2-methylpyrimidine + 5'-Deoxyadenosine | cytosol | 4.1.99.17 | WP_008707069.1 | -
rxn00440_c0: ATP:thiamine diphosphotransferase | Thiamin + ATP => TPP + AMP + H+ | cytosol | 2.7.6.2 | WP_055059331.1 | -
rxn03909_c0: 1-Deoxy-D-xylulose-5-phosphate pyruvate-lyase (carboxylating) | Pyruvate + H+ + Glyceraldehyde3-phosphate => CO2 + 1-deoxy-D-xylulose5-phosphate | cytosol | 2.2.1.7 | WP_022381296.1 | -
rxn03075_c0: ATP:4-methyl-5-(2-hydroxyethyl)-thiazole 2-phosphotransferase | 4-Methyl-5--2-hydroxyethyl-thiazole + ATP => ADP + H+ + 4-Methyl-5--2-phosphoethyl-thiazole | cytosol | 2.7.1.50 | WP_070100689.1 | -
rxn16823_c0: 2-(2-carboxy-4-methylthiazol-5-yl)ethyl phosphate isomerase | (2R,5Z)-4-methyl-5-[2-(phosphonatooxy)ethylidene]-2,5-dihydro-1,3-thiazole-2-carboxylate => 2-(2-Carboxy-4-methylthiazol-5-yl)ethyl phosphate | cytosol | 5.3.99.10 | WP_020993274.1 | -